Alcanivorax-pacificus (paromita98/RECONSTRUCTION-OF-GENOME-SCALE-METABOLIC-MODEL): menaquinol-12 biosynthesis
Organism: Isoalcanivorax pacificus
3 reactions and 1 gene.

- S-Adenosyl-L-methionine + Demethylphylloquinone -> H+ + S-Adenosyl-homocysteine + Vitamin K1 in the cytosol. rxn04674 (EC 2.1.1.163), encoded by NZ_CP004387_1_336391_335642.
- S-Adenosyl-L-methionine + 2-Demethylmenaquinol 8 -> H+ + S-Adenosyl-homocysteine + Menaquinol 8 in the cytosol. S-adenosylmethione:2-demthylmenaquinole methyltransferase (menaquinone 8) (EC 2.1.1.163), encoded by NZ_CP004387_1_336391_335642.
- S-Adenosyl-L-methionine + 2-[(2E,6E,10E,14E,18E)-3,7,11,15,19,23-hexamethyltetracosa-2,6,10,14,18,22-hexaen-1-yl]naphthalene-1,4-diol -> H+ + S-Adenosyl-homocysteine + Menaquinol6 in the cytosol. RXN-9220 (EC 2.1.1.163), encoded by NZ_CP004387_1_336391_335642.